Metabolic pathways - Colletotrichum fioriniae (part 5 of 11)
KEGG pathway cfj01100
Organism: Colletotrichum fioriniae (Eukaryotes > Fungi > Ascomycetes > Sordariomycetes)
Genes are placed on KEGG's reference pathway by orthology. The organism may not use every step.

[Photorespiration (module M00532, partly present)]
(7) L-Serine + Glyoxylate <=> Hydroxypyruvate + Glycine (R00588, EC 2.6.1.45). Catalysed by alanine-glyoxylate transaminase / serine-glyoxylate transaminase / serine-pyruvate transaminase: CFIO01_06565.
(8) Hydroxypyruvate <=> D-Glycerate. D-Glycerate + NAD+ <=> Hydroxypyruvate + NADH + H+ (R01388, EC 1.1.1.26). Catalysed by glyoxylate reductase: CFIO01_00342, CFIO01_01716.
(9) D-Glycerate <=> 3-Phospho-D-glycerate. ATP + D-Glycerate <=> ADP + 3-Phospho-D-glycerate (R01514, EC 2.7.1.31). Catalysed by D-glycerate 3-kinase: CFIO01_00496, CFIO01_06413.
(10) From the product of step 7: Glycine <=> Ammonia. Reaction R01221 (CFIO01_01520, CFIO01_08096, CFIO01_12756, CFIO01_09538), as in step 4 of module M00621.

[De novo pyrimidine biosynthesis, glutamine (+ PRPP) => UMP (module M00051, partly present)]
(1) L-Glutamine <=> Carbamoyl phosphate. 2 ATP + L-Glutamine + HCO3- + H2O <=> 2 ADP + Orthophosphate + L-Glutamate + Carbamoyl phosphate (R00575, EC 6.3.5.5). Catalysed by carbamoyl-phosphate synthase large subunit: CFIO01_03001; carbamoyl-phosphate synthase small subunit: CFIO01_05359; carbamoyl-phosphate synthase / aspartate carbamoyltransferase: CFIO01_12029.
(2) Carbamoyl phosphate <=> N-Carbamoyl-L-aspartate. Carbamoyl phosphate + L-Aspartate <=> Orthophosphate + N-Carbamoyl-L-aspartate (R01397, EC 2.1.3.2). Catalysed by carbamoyl-phosphate synthase / aspartate carbamoyltransferase: CFIO01_12029.
(3) N-Carbamoyl-L-aspartate <=> (S)-Dihydroorotate. (S)-Dihydroorotate + H2O <=> N-Carbamoyl-L-aspartate (R01993, EC 3.5.2.3). Catalysed by dihydroorotase: CFIO01_09486.
(4) (S)-Dihydroorotate <=> Orotate. (S)-Dihydroorotate + Fumarate <=> Orotate + Succinate (R01867, EC 1.3.98.1). Catalysed by dihydroorotate dehydrogenase (fumarate): CFIO01_08503. Alternatively: (S)-Dihydroorotate + Quinone <=> Orotate + Hydroquinone (R01868, EC 1.3.5.2). Catalysed by dihydroorotate dehydrogenase: CFIO01_03831.
(5) Orotate + 5-Phospho-alpha-D-ribose 1-diphosphate <=> Orotidine 5'-phosphate. Orotidine 5'-phosphate + Diphosphate <=> Orotate + 5-Phospho-alpha-D-ribose 1-diphosphate (R01870, EC 2.4.2.10). Catalysed by orotate phosphoribosyltransferase: CFIO01_12272; uridine monophosphate synthetase: CFIO01_07480.
(6) Orotidine 5'-phosphate <=> UMP. Orotidine 5'-phosphate <=> UMP + CO2 (R00965, EC 4.1.1.23). Catalysed by uridine monophosphate synthetase: CFIO01_07480.

[Siroheme biosynthesis, glutamyl-tRNA => siroheme (module M00846, partly present)]
(1) L-Glutamyl-tRNA(Glu) <=> (S)-4-Amino-5-oxopentanoate. Reaction R04109. No gene is listed for this step.
(2) (S)-4-Amino-5-oxopentanoate <=> 5-Aminolevulinate. Reaction R02272 (CFIO01_03767), as in step 3 of module M00121.
(3) 5-Aminolevulinate <=> Porphobilinogen. Reaction R00036 (CFIO01_11992), as in step 2 of module M00868.
(4) Porphobilinogen <=> Hydroxymethylbilane. Reaction R00084 (CFIO01_09537), as in step 3 of module M00868.
(5) Hydroxymethylbilane <=> Uroporphyrinogen III. Reaction R03165 (CFIO01_08085), as in step 4 of module M00868.
(6) Uroporphyrinogen III <=> Precorrin 2. 2 S-Adenosyl-L-methionine + Uroporphyrinogen III <=> 2 S-Adenosyl-L-homocysteine + Precorrin 2 (R03194, EC 2.1.1.107). Catalysed by uroporphyrin-III C-methyltransferase: CFIO01_01480.
(7) Precorrin 2 <=> Sirohydrochlorin. Precorrin 2 + NAD+ <=> Sirohydrochlorin + NADH + H+ (R03947, EC 1.3.1.76). Catalysed by precorrin-2 dehydrogenase / sirohydrochlorin ferrochelatase: CFIO01_05975.
(8) Sirohydrochlorin <=> Siroheme. Siroheme + 2 H+ <=> Fe2+ + Sirohydrochlorin (R02864, EC 4.99.1.4). Catalysed by precorrin-2 dehydrogenase / sirohydrochlorin ferrochelatase: CFIO01_05975.

[Heme biosynthesis, bacteria, glutamyl-tRNA => coproporphyrin III => heme (module M00926, partly present)]
(1) L-Glutamyl-tRNA(Glu) <=> (S)-4-Amino-5-oxopentanoate. Reaction R04109. No gene is listed for this step.
(2) (S)-4-Amino-5-oxopentanoate <=> 5-Aminolevulinate. Reaction R02272 (CFIO01_03767), as in step 3 of module M00121.
(3) 5-Aminolevulinate <=> Porphobilinogen. Reaction R00036 (CFIO01_11992), as in step 2 of module M00868.
(4) Porphobilinogen <=> Hydroxymethylbilane. Reaction R00084 (CFIO01_09537), as in step 3 of module M00868.
(5) Hydroxymethylbilane <=> Uroporphyrinogen III. Reaction R03165 (CFIO01_08085), as in step 4 of module M00868.
(6) Uroporphyrinogen III <=> Coproporphyrinogen III. Reaction R03197 (CFIO01_01361), as in step 5 of module M00868.
(7) Coproporphyrinogen III <=> Coproporphyrin III. Coproporphyrinogen III + 3 Oxygen <=> Coproporphyrin III + 3 Hydrogen peroxide (R04178, EC 1.3.3.15). Catalysed by protoporphyrinogen/coproporphyrinogen III oxidase: CFIO01_12017.
(8) Coproporphyrin III <=> Fe-coproporphyrin III. Fe-coproporphyrin III + 2 H+ <=> Coproporphyrin III + Fe2+ (R11329, EC 4.99.1.9). Catalysed by protoporphyrin/coproporphyrin ferrochelatase: CFIO01_09107.
(9) Fe-coproporphyrin III <=> Heme. Reaction R11522. No gene is listed for this step.

[Riboflavin biosynthesis, fungi, GTP => riboflavin/FMN/FAD (module M00911, partly present)]
(1) GTP <=> 2,5-Diamino-6-(5-phospho-D-ribosylamino)pyrimidin-4(3H)-one. GTP + 4 H2O <=> Formate + 2,5-Diamino-6-(5-phospho-D-ribosylamino)pyrimidin-4(3H)-one + 2 Orthophosphate (R00425, EC 3.5.4.25). Catalysed by GTP cyclohydrolase II: CFIO01_11661.
(2) 2,5-Diamino-6-(5-phospho-D-ribosylamino)pyrimidin-4(3H)-one => 2,5-Diamino-6-(5-phospho-D-ribitylamino)pyrimidin-4(3H)-one. 2,5-Diamino-6-(5-phospho-D-ribosylamino)pyrimidin-4(3H)-one + NADH + H+ <=> 2,5-Diamino-6-(5-phospho-D-ribitylamino)pyrimidin-4(3H)-one + NAD+ (R09375, EC 1.1.1.302). Catalysed by 2,5-diamino-6-(ribosylamino)-4(3H)-pyrimidinone 5'-phosphate reductase: CFIO01_05397. Alternatively: 2,5-Diamino-6-(5-phospho-D-ribosylamino)pyrimidin-4(3H)-one + NADPH + H+ <=> 2,5-Diamino-6-(5-phospho-D-ribitylamino)pyrimidin-4(3H)-one + NADP+ (R09376, EC 1.1.1.302). Catalysed by 2,5-diamino-6-(ribosylamino)-4(3H)-pyrimidinone 5'-phosphate reductase: CFIO01_05397.
(3) 2,5-Diamino-6-(5-phospho-D-ribitylamino)pyrimidin-4(3H)-one <=> 5-Amino-6-(5'-phospho-D-ribitylamino)uracil. Reaction R09377. No gene is listed for this step.
(4) 5-Amino-6-(5'-phospho-D-ribitylamino)uracil <=> 5-Amino-6-(1-D-ribitylamino)uracil. Reaction R07280. No gene is listed for this step.
(5) New starting compound: D-Ribulose 5-phosphate <=> L-3,4-Dihydroxybutan-2-one 4-phosphate. D-Ribulose 5-phosphate <=> L-3,4-Dihydroxybutan-2-one 4-phosphate + Formate (R07281, EC 4.1.99.12). Catalysed by 3,4-dihydroxy 2-butanone 4-phosphate synthase: CFIO01_11895.
(6) 5-Amino-6-(1-D-ribitylamino)uracil + L-3,4-Dihydroxybutan-2-one 4-phosphate <=> 6,7-Dimethyl-8-(D-ribityl)lumazine. 5-Amino-6-(1-D-ribitylamino)uracil + L-3,4-Dihydroxybutan-2-one 4-phosphate <=> 6,7-Dimethyl-8-(D-ribityl)lumazine + 2 H2O + Orthophosphate (R04457, EC 2.5.1.78). Catalysed by 6,7-dimethyl-8-ribityllumazine synthase: CFIO01_07312.
(7) 6,7-Dimethyl-8-(D-ribityl)lumazine <=> Riboflavin. 2 6,7-Dimethyl-8-(D-ribityl)lumazine <=> Riboflavin + 5-Amino-6-(1-D-ribitylamino)uracil (R00066, EC 2.5.1.9). Catalysed by riboflavin synthase: CFIO01_11131.
(8) Riboflavin <=> FMN. ATP + Riboflavin <=> ADP + FMN (R00549, EC 2.7.1.26). Catalysed by riboflavin kinase: CFIO01_13269.
(9) FMN <=> FAD. ATP + FMN <=> Diphosphate + FAD (R00161, EC 2.7.7.2). Catalysed by FAD synthetase: CFIO01_03385.

[Adenine ribonucleotide degradation, AMP => Urate (module M00958, partly present)]
(1) AMP <=> IMP. AMP + H2O <=> IMP + Ammonia (R00181, EC 3.5.4.6). Catalysed by AMP deaminase: CFIO01_08144.
(2) IMP <=> Inosine. IMP + H2O <=> Inosine + Orthophosphate (R01126, EC 3.1.3.99, 3.1.3.-). Catalysed by IMP and pyridine-specific 5'-nucleotidase: CFIO01_08488.
(3) From the substrate of step 1: AMP <=> Adenosine. Reaction R00183. No gene is listed for this step.
(4) Adenosine <=> Inosine. Adenosine + H2O <=> Inosine + Ammonia (R01560, EC 3.5.4.4). Catalysed by adenosine deaminase: CFIO01_03633; adenosine deaminase CECR1: CFIO01_09762, CFIO01_09985, CFIO01_10258.
(5) Inosine <=> Hypoxanthine. Reaction R01863. No gene is listed for this step.
(6) Hypoxanthine <=> Xanthine. Hypoxanthine + NAD+ + H2O <=> Xanthine + NADH + H+ (R01768, EC 1.17.1.4). Catalysed by xanthine dehydrogenase/oxidase: CFIO01_04805. Alternatively: Hypoxanthine + Oxygen + H2O <=> Xanthine + Hydrogen peroxide (R01769, EC 1.17.3.2). Catalysed by xanthine dehydrogenase/oxidase: CFIO01_04805.
(7) Xanthine <=> Urate. Xanthine + NAD+ + H2O <=> Urate + NADH + H+ (R02103, EC 1.17.1.4). Catalysed by xanthine dehydrogenase/oxidase: CFIO01_04805. Alternatively: Xanthine + H2O + Oxygen <=> Urate + Hydrogen peroxide (R02107, EC 1.17.3.2). Catalysed by xanthine dehydrogenase/oxidase: CFIO01_04805.

[NAD biosynthesis, tryptophan => quinolinate => NAD (module M00912, partly present)]
(1) L-Tryptophan <=> L-Formylkynurenine. L-Tryptophan + Oxygen <=> L-Formylkynurenine (R00678, EC 1.13.11.52). Catalysed by indoleamine 2,3-dioxygenase: CFIO01_11397, CFIO01_12906, CFIO01_13114.
(2) L-Formylkynurenine <=> L-Kynurenine. L-Formylkynurenine + H2O <=> Formate + L-Kynurenine (R01959, EC 3.5.1.9). Catalysed by kynurenine formamidase: CFIO01_06940.
(3) L-Kynurenine <=> 3-Hydroxy-L-kynurenine. L-Kynurenine + Oxygen + NADPH + H+ <=> 3-Hydroxy-L-kynurenine + NADP+ + H2O (R01960, EC 1.14.13.9). Catalysed by kynurenine 3-monooxygenase: CFIO01_09207.
(4) 3-Hydroxy-L-kynurenine <=> 3-Hydroxyanthranilate. 3-Hydroxy-L-kynurenine + H2O <=> 3-Hydroxyanthranilate + L-Alanine (R02668, EC 3.7.1.3). Catalysed by kynureninase: CFIO01_12865, CFIO01_12905.
(5) 3-Hydroxyanthranilate <=> 2-Amino-3-carboxymuconate semialdehyde. 3-Hydroxyanthranilate + Oxygen <=> 2-Amino-3-carboxymuconate semialdehyde (R02665, EC 1.13.11.6). Catalysed by 3-hydroxyanthranilate 3,4-dioxygenase: CFIO01_11048.
(6) 2-Amino-3-carboxymuconate semialdehyde <=> Quinolinate. Quinolinate + H2O <=> 2-Amino-3-carboxymuconate semialdehyde (R04293). Non-enzymatic.
(7) Quinolinate <=> Nicotinate D-ribonucleotide. Reaction R03348. No gene is listed for this step.
(8) Nicotinate D-ribonucleotide <=> Deamino-NAD+. ATP + Nicotinate D-ribonucleotide <=> Diphosphate + Deamino-NAD+ (R03005, EC 2.7.7.1, 2.7.7.18). Catalysed by nicotinamide mononucleotide adenylyltransferase: CFIO01_00834; nicotinamide-nucleotide adenylyltransferase: CFIO01_09217.
(9) Deamino-NAD+ <=> NAD+. ATP + Deamino-NAD+ + L-Glutamine + H2O <=> AMP + Diphosphate + NAD+ + L-Glutamate (R00257, EC 6.3.5.1). Catalysed by NAD+ synthase (glutamine-hydrolysing): CFIO01_03522, CFIO01_12830.

[Glucuronate pathway (uronate pathway) (module M00014, partly present)]
(1) UDP-glucose <=> UDP-glucuronate. UDP-glucose + H2O + 2 NAD+ <=> UDP-glucuronate + 2 NADH + 2 H+ (R00286, EC 1.1.1.22). Catalysed by UDPglucose 6-dehydrogenase: CFIO01_03916.
(2) UDP-glucuronate <=> beta-D-Glucuronoside. Reaction R01383. No gene is listed for this step.
(3) beta-D-Glucuronoside <=> D-Glucuronate. H2O + beta-D-Glucuronoside <=> D-Glucuronate + Alcohol (R01478, EC 3.2.1.31). Catalysed by beta-glucuronidase: CFIO01_01005.
(4) D-Glucuronate <=> L-Gulonate. L-Gulonate + NADP+ <=> D-Glucuronate + NADPH + H+ (R01481, EC 1.1.1.2). Catalysed by alcohol dehydrogenase (NADP+): CFIO01_00761, CFIO01_02831, CFIO01_04772, CFIO01_05139, CFIO01_05297, CFIO01_05735, CFIO01_09206.
(5) L-Gulonate <=> 3-Dehydro-L-gulonate. Reaction R02640. No gene is listed for this step.
(6) 3-Dehydro-L-gulonate <=> L-Xylulose. Reaction R01905. No gene is listed for this step.
(7) L-Xylulose <=> Xylitol. Xylitol + NADP+ <=> L-Xylulose + NADPH + H+ (R01904, EC 1.1.1.10). Catalysed by L-xylulose reductase: CFIO01_02365, CFIO01_04683, CFIO01_07353.
(8) Xylitol <=> D-Xylulose. Xylitol + NAD+ <=> D-Xylulose + NADH + H+ (R01896, EC 1.1.1.14, 1.1.1.9). Catalysed by L-iditol 2-dehydrogenase: CFIO01_03049, CFIO01_08026; D-xylulose reductase: CFIO01_01721, CFIO01_10019, CFIO01_10801.
(9) D-Xylulose <=> D-Xylulose 5-phosphate. ATP + D-Xylulose <=> ADP + D-Xylulose 5-phosphate (R01639, EC 2.7.1.17). Catalysed by xylulokinase: CFIO01_11441.

[Purine degradation, xanthine => urea (module M00546, partly present)]
(1) Xanthine <=> Urate. Reaction R02103 (CFIO01_04805), as in step 7 of module M00958. Alternatively: Reaction R02107 (CFIO01_04805), as in step 7 of module M00958.
(2) Urate <=> 5-Hydroxyisourate. Urate + Oxygen + H2O <=> 5-Hydroxyisourate + Hydrogen peroxide (R02106, EC 1.7.3.3). Catalysed by urate oxidase: CFIO01_08679.
(3) 5-Hydroxyisourate <=> 5-Hydroxy-2-oxo-4-ureido-2,5-dihydro-1H-imidazole-5-carboxylate. 5-Hydroxyisourate + H2O <=> 5-Hydroxy-2-oxo-4-ureido-2,5-dihydro-1H-imidazole-5-carboxylate (R06601, EC 3.5.2.17). Catalysed by 5-hydroxyisourate hydrolase: CFIO01_04416.
(4) 5-Hydroxy-2-oxo-4-ureido-2,5-dihydro-1H-imidazole-5-carboxylate <=> (S)-Allantoin. Reaction R06604. No gene is listed for this step.
(5) (S)-Allantoin <=> Allantoate. (S)-Allantoin + H2O <=> Allantoate (R02425, EC 3.5.2.5). Catalysed by allantoinase: CFIO01_07325.
(6) Allantoate <=> Urea. Allantoate + H2O <=> (S)-Ureidoglycolate + Urea (R02422, EC 3.5.3.4). Catalysed by allantoicase: CFIO01_10976.

[Ascorbate biosynthesis, animals, glucose-1P => ascorbate (module M00129, partly present)]
(1) D-Glucose 1-phosphate <=> UDP-glucose. Reaction R00289. No gene is listed for this step.
(2) UDP-glucose <=> UDP-glucuronate. Reaction R00286 (CFIO01_03916), as in step 1 of module M00014.
(3) UDP-glucuronate <=> beta-D-Glucuronoside. Reaction R01383. No gene is listed for this step.
(4) beta-D-Glucuronoside <=> D-Glucuronate. Reaction R01478 (CFIO01_01005), as in step 3 of module M00014.
(5) D-Glucuronate <=> L-Gulonate. Reaction R01481 (CFIO01_00761, CFIO01_02831, CFIO01_04772, CFIO01_05139, CFIO01_05297, CFIO01_05735, CFIO01_09206), as in step 4 of module M00014.
(6) L-Gulonate <=> L-Gulono-1,4-lactone. L-Gulono-1,4-lactone + H2O <=> L-Gulonate (R02933, EC 3.1.1.17). Catalysed by gluconolactonase: CFIO01_04090, CFIO01_07919, CFIO01_08322, CFIO01_09202, CFIO01_10442, CFIO01_12614, CFIO01_13063.
(7) L-Gulono-1,4-lactone => Ascorbate. L-Gulono-1,4-lactone + Oxygen <=> L-xylo-Hexulonolactone + Hydrogen peroxide (R03184, EC 1.1.3.8). Catalysed by L-gulonolactone oxidase: CFIO01_02936. Then: Ascorbate <=> L-xylo-Hexulonolactone (R00647). Non-enzymatic. Alternatively: L-Gulono-1,4-lactone + Oxygen <=> Ascorbate + Hydrogen peroxide (R10053, EC 1.1.3.8). Catalysed by L-gulonolactone oxidase: CFIO01_02936.

[Pantothenate biosynthesis, valine/L-aspartate => pantothenate (module M00119, partly present)]
(1) L-Valine <=> 3-Methyl-2-oxobutanoic acid. Reaction R01214 (CFIO01_00856, CFIO01_03409, CFIO01_03578, CFIO01_03609, CFIO01_05156), as in step 5 of module M00019.
(2) 3-Methyl-2-oxobutanoic acid <=> 2-Dehydropantoate. 5,10-Methylenetetrahydrofolate + 3-Methyl-2-oxobutanoic acid + H2O <=> Tetrahydrofolate + 2-Dehydropantoate (R01226, EC 2.1.2.11). Catalysed by 3-methyl-2-oxobutanoate hydroxymethyltransferase: CFIO01_05134.
(3) 2-Dehydropantoate <=> (R)-Pantoate. (R)-Pantoate + NADP+ <=> 2-Dehydropantoate + NADPH + H+ (R02472, EC 1.1.1.169). Catalysed by 2-dehydropantoate 2-reductase: CFIO01_03463, CFIO01_10266.
(4) New starting compound: L-Aspartate <=> beta-Alanine. L-Aspartate <=> beta-Alanine + CO2 (R00489, EC 4.1.1.15). Catalysed by glutamate decarboxylase: CFIO01_04808, CFIO01_08849, CFIO01_11476.
(5) (R)-Pantoate + beta-Alanine <=> Pantothenate. ATP + (R)-Pantoate + beta-Alanine <=> AMP + Diphosphate + Pantothenate (R02473, EC 6.3.2.1). Catalysed by pantoate--beta-alanine ligase: CFIO01_05653.

[Pyrimidine deoxyribonucleotide biosynthesis, UDP => dTTP (module M00938, partly present)]
(1) UDP <=> dUDP. Reaction R02018 (CFIO01_07462, CFIO01_03161), as in step 7 of module M00053.
(2) dUDP <=> dUTP. Reaction R02331 (CFIO01_01078), as in step 8 of module M00053.
(3) dUTP <=> dUMP. Reaction R02100. No gene is listed for this step.
(4) dUMP <=> dTMP. dUMP + 5,10-Methylenetetrahydrofolate <=> Dihydrofolate + dTMP (R02101, EC 2.1.1.45). Catalysed by thymidylate synthase: CFIO01_12616.
(5) dTMP <=> dTDP. ATP + dTMP <=> ADP + dTDP (R02094, EC 2.7.4.9). Catalysed by dTMP kinase: CFIO01_09735.
(6) dTDP <=> dTTP. ATP + dTDP <=> ADP + dTTP (R02093, EC 2.7.4.6). Catalysed by nucleoside-diphosphate kinase: CFIO01_01078.

[Ornithine biosynthesis, glutamate => ornithine (module M00028, partly present)]
(1) L-Glutamate <=> N-Acetyl-L-glutamate. Acetyl-CoA + L-Glutamate <=> CoA + N-Acetyl-L-glutamate (R00259, EC 2.3.1.1). Catalysed by amino-acid N-acetyltransferase: CFIO01_10408; glutamate N-acetyltransferase / amino-acid N-acetyltransferase: CFIO01_06951.
(2) N-Acetyl-L-glutamate <=> N-Acetyl-L-glutamate 5-phosphate. Reaction R02649. No gene is listed for this step.
(3) N-Acetyl-L-glutamate 5-phosphate <=> N-Acetyl-L-glutamate 5-semialdehyde. Reaction R03443. No gene is listed for this step.
(4) N-Acetyl-L-glutamate 5-semialdehyde <=> N-Acetylornithine. N-Acetylornithine + 2-Oxoglutarate <=> N-Acetyl-L-glutamate 5-semialdehyde + L-Glutamate (R02283, EC 2.6.1.11). Catalysed by acetylornithine aminotransferase: CFIO01_11382.
(5) N-Acetylornithine <=> L-Ornithine. N-Acetylornithine + H2O <=> Acetate + L-Ornithine (R00669, EC 3.5.1.16). Catalysed by acetylornithine deacetylase: CFIO01_02677, CFIO01_03207, CFIO01_10892. Alternatively: N-Acetylornithine + L-Glutamate <=> L-Ornithine + N-Acetyl-L-glutamate (R02282, EC 2.3.1.35). Catalysed by glutamate N-acetyltransferase / amino-acid N-acetyltransferase: CFIO01_06951.

[Coenzyme A biosynthesis, pantothenate => CoA (module M00120, partly present)]
(1) Pantothenate <=> D-4'-Phosphopantothenate. ATP + Pantothenate <=> ADP + D-4'-Phosphopantothenate (R03018, EC 2.7.1.33). Catalysed by type II pantothenate kinase: CFIO01_05109.
(2) D-4'-Phosphopantothenate <=> (R)-4'-Phosphopantothenoyl-L-cysteine. ATP + D-4'-Phosphopantothenate + L-Cysteine <=> AMP + Diphosphate + (R)-4'-Phosphopantothenoyl-L-cysteine (R04230, EC 6.3.2.51). Catalysed by phosphopantothenate---cysteine ligase (ATP): CFIO01_12807.
(3) (R)-4'-Phosphopantothenoyl-L-cysteine <=> Pantetheine 4'-phosphate. (R)-4'-Phosphopantothenoyl-L-cysteine <=> Pantetheine 4'-phosphate + CO2 (R03269, EC 4.1.1.36). Catalysed by phosphopantothenoylcysteine decarboxylase: CFIO01_01999.
(4) Pantetheine 4'-phosphate <=> Dephospho-CoA. Reaction R03035. No gene is listed for this step.
(5) Dephospho-CoA <=> CoA. ATP + Dephospho-CoA <=> ADP + CoA (R00130, EC 2.7.1.24). Catalysed by dephospho-CoA kinase: CFIO01_03175.

[Assimilatory sulfate reduction, sulfate => H2S (module M00176, partly present)]
(1) Sulfate <=> Adenylyl sulfate. ATP + Sulfate <=> Diphosphate + Adenylyl sulfate (R00529, EC 2.7.7.4). Catalysed by sulfate adenylyltransferase: CFIO01_08019; 3'-phosphoadenosine 5'-phosphosulfate synthase: CFIO01_01448.
(2) Adenylyl sulfate <=> 3'-Phosphoadenylyl sulfate. ATP + Adenylyl sulfate <=> ADP + 3'-Phosphoadenylyl sulfate (R00509, EC 2.7.1.25). Catalysed by 3'-phosphoadenosine 5'-phosphosulfate synthase: CFIO01_01448.
(3) 3'-Phosphoadenylyl sulfate <=> Sulfite. Thioredoxin + 3'-Phosphoadenylyl sulfate <=> Thioredoxin disulfide + Sulfite + Adenosine 3',5'-bisphosphate (R02021, EC 1.8.4.8). Catalysed by phosphoadenosine phosphosulfate reductase: CFIO01_10555.
(4) Sulfite <=> Hydrogen sulfide. Hydrogen sulfide + 3 NADP+ + 3 H2O <=> Sulfite + 3 NADPH + 3 H+ (R00858, EC 1.8.1.2). Catalysed by sulfite reductase (NADPH) flavoprotein alpha-component: CFIO01_10261; sulfite reductase (NADPH) hemoprotein beta-component: CFIO01_11563.

[beta-Oxidation, peroxisome, VLCFA (module M00861, partly present)]
(1) (6Z,9Z,12Z,15Z,18Z,21Z)-Tetracosahexaenoyl-CoA => (2E,6Z,9Z,12Z,15Z,18Z,21Z)-Tetracosaheptaenoyl-CoA. (6Z,9Z,12Z,15Z,18Z,21Z)-Tetracosahexaenoyl-CoA + Oxygen <=> (2E,6Z,9Z,12Z,15Z,18Z,21Z)-Tetracosaheptaenoyl-CoA + Hydrogen peroxide (R07934, EC 1.3.3.6). Catalysed by acyl-CoA oxidase: CFIO01_11740.
(2) (2E,6Z,9Z,12Z,15Z,18Z,21Z)-Tetracosaheptaenoyl-CoA => (3R,6Z,9Z,12Z,15Z,18Z,21Z)-3-Hydroxytetracosahexaenoyl-CoA. Reaction R07935. No gene is listed for this step.
(3) (3R,6Z,9Z,12Z,15Z,18Z,21Z)-3-Hydroxytetracosahexaenoyl-CoA => (6Z,9Z,12Z,15Z,18Z,21Z)-3-Oxotetracosahexaenoyl-CoA. Reaction R07936. No gene is listed for this step.
(4) (6Z,9Z,12Z,15Z,18Z,21Z)-3-Oxotetracosahexaenoyl-CoA => (4Z,7Z,10Z,13Z,16Z,19Z)-Docosahexaenoyl-CoA. (4Z,7Z,10Z,13Z,16Z,19Z)-Docosahexaenoyl-CoA + Acetyl-CoA <=> CoA + (6Z,9Z,12Z,15Z,18Z,21Z)-3-Oxotetracosahexaenoyl-CoA (R07937, EC 2.3.1.16, 2.3.1.176). Catalysed by acetyl-CoA acyltransferase 1: CFIO01_02175, CFIO01_08118, CFIO01_09820; sterol carrier protein 2: CFIO01_13361.
(5) New starting compound: (6Z,9Z,12Z,15Z,18Z)-Tetracosapentaenoyl-CoA => (2E,6Z,9Z,12Z,15Z,18Z)-Tetracosahexaenoyl-CoA. (6Z,9Z,12Z,15Z,18Z)-Tetracosapentaenoyl-CoA + Oxygen <=> (2E,6Z,9Z,12Z,15Z,18Z)-Tetracosahexaenoyl-CoA + Hydrogen peroxide (R07950, EC 1.3.3.6). Catalysed by acyl-CoA oxidase: CFIO01_11740.
(6) (2E,6Z,9Z,12Z,15Z,18Z)-Tetracosahexaenoyl-CoA => (3R,6Z,9Z,12Z,15Z,18Z)-3-Hydroxytetracosapentaenoyl-CoA. Reaction R07951. No gene is listed for this step.
(7) (3R,6Z,9Z,12Z,15Z,18Z)-3-Hydroxytetracosapentaenoyl-CoA => (6Z,9Z,12Z,15Z,18Z)-3-Oxotetracosapentaenoyl-CoA. Reaction R07952. No gene is listed for this step.
(8) (6Z,9Z,12Z,15Z,18Z)-3-Oxotetracosapentaenoyl-CoA => (4Z,7Z,10Z,13Z,16Z)-Docosapentaenoyl-CoA. (4Z,7Z,10Z,13Z,16Z)-Docosapentaenoyl-CoA + Acetyl-CoA <=> CoA + (6Z,9Z,12Z,15Z,18Z)-3-Oxotetracosapentaenoyl-CoA (R07953, EC 2.3.1.16, 2.3.1.176). Catalysed by acetyl-CoA acyltransferase 1: CFIO01_02175, CFIO01_08118, CFIO01_09820; sterol carrier protein 2: CFIO01_13361.

[Molybdenum cofactor biosynthesis, GTP => molybdenum cofactor (module M00880, partly present)]
(1) GTP <=> (8S)-3',8-Cyclo-7,8-dihydroguanosine 5'-triphosphate. GTP + S-Adenosyl-L-methionine + Reduced acceptor <=> (8S)-3',8-Cyclo-7,8-dihydroguanosine 5'-triphosphate + 5'-Deoxyadenosine + L-Methionine + Acceptor (R09394, EC 4.1.99.22). Catalysed by GTP 3',8-cyclase: CFIO01_08203.
(2) (8S)-3',8-Cyclo-7,8-dihydroguanosine 5'-triphosphate <=> Precursor Z. Reaction R11372. No gene is listed for this step.
(3) Precursor Z <=> Molybdopterin. Precursor Z + 2 Thiocarboxy-[sulfur-carrier protein] <=> Molybdopterin + 2 Sulfur-carrier protein (R09395, EC 2.8.1.12). Catalysed by molybdopterin synthase catalytic subunit: CFIO01_02957.
(4) Molybdopterin <=> Adenylated molybdopterin. ATP + Molybdopterin <=> Diphosphate + Adenylated molybdopterin (R09726, EC 2.7.7.75). Catalysed by gephyrin: CFIO01_10364.
(5) Adenylated molybdopterin <=> Molybdoenzyme molybdenum cofactor. Adenylated molybdopterin + Molybdate <=> Molybdoenzyme molybdenum cofactor + AMP + H2O (R09735, EC 2.10.1.1). Catalysed by gephyrin: CFIO01_10364.

[Betaine degradation, bacteria, betaine => pyruvate (module M00975, partly present)]
(1) Betaine <=> N,N-Dimethylglycine. Reaction R13016. No gene is listed for this step.
(2) N,N-Dimethylglycine <=> Sarcosine. N,N-Dimethylglycine + Tetrahydrofolate + Oxygen <=> Sarcosine + 5,10-Methylenetetrahydrofolate + Hydrogen peroxide (R01564, EC 1.5.3.10). Catalysed by dimethylglycine oxidase: CFIO01_00388.
(3) Sarcosine <=> Glycine. Sarcosine + H2O + Oxygen <=> Glycine + Formaldehyde + Hydrogen peroxide (R00610, EC 1.5.3.1). Catalysed by sarcosine oxidase / L-pipecolate oxidase: CFIO01_00379, CFIO01_04831, CFIO01_05030, CFIO01_07947, CFIO01_08111, CFIO01_08730, CFIO01_08734, CFIO01_11622, CFIO01_11894.
(4) Glycine <=> L-Serine. Reaction R00945 (CFIO01_04239, CFIO01_07053), as in step 1 of module M00141.
(5) L-Serine <=> Pyruvate. L-Serine <=> Pyruvate + Ammonia (R00220, EC 4.3.1.17, 4.3.1.19). Catalysed by threonine dehydratase: CFIO01_02007, CFIO01_05764, CFIO01_09706; L-serine/L-threonine ammonia-lyase: CFIO01_10533.

[Inositol phosphate metabolism, PI=> PIP2 => Ins(1,4,5)P3 => Ins(1,3,4,5)P4 (module M00130, partly present)]
(1) 1-Phosphatidyl-D-myo-inositol <=> 1-Phosphatidyl-1D-myo-inositol 4-phosphate. ATP + 1-Phosphatidyl-D-myo-inositol <=> ADP + 1-Phosphatidyl-1D-myo-inositol 4-phosphate (R03361, EC 2.7.1.67). Catalysed by phosphatidylinositol 4-kinase A: CFIO01_07316; phosphatidylinositol 4-kinase type 2: CFIO01_13499; phosphatidylinositol 4-kinase B: CFIO01_10274.
(2) 1-Phosphatidyl-1D-myo-inositol 4-phosphate <=> 1-Phosphatidyl-D-myo-inositol 4,5-bisphosphate. ATP + 1-Phosphatidyl-1D-myo-inositol 4-phosphate <=> ADP + 1-Phosphatidyl-D-myo-inositol 4,5-bisphosphate (R03469, EC 2.7.1.68). Catalysed by 1-phosphatidylinositol-4-phosphate 5-kinase: CFIO01_08802.
(3) 1-Phosphatidyl-D-myo-inositol 4,5-bisphosphate <=> D-myo-Inositol 1,4,5-trisphosphate. 1-Phosphatidyl-D-myo-inositol 4,5-bisphosphate + H2O <=> D-myo-Inositol 1,4,5-trisphosphate + 1,2-Diacyl-sn-glycerol (R03435, EC 3.1.4.11). Catalysed by phosphatidylinositol phospholipase C, delta: CFIO01_06543, CFIO01_12327, CFIO01_12970.
(4) D-myo-Inositol 1,4,5-trisphosphate <=> 1D-myo-Inositol 1,3,4,5-tetrakisphosphate. Reaction R03433. No gene is listed for this step.

[Proline metabolism (module M00972, partly present)]
(1) L-Ornithine <=> L-Glutamate 5-semialdehyde. L-Ornithine + 2-Oxoglutarate <=> L-Glutamate 5-semialdehyde + L-Glutamate (R00667, EC 2.6.1.13). Catalysed by ornithine--oxo-acid transaminase: CFIO01_06314, CFIO01_10288.
(2) L-Glutamate 5-semialdehyde <=> (S)-1-Pyrroline-5-carboxylate. L-Glutamate 5-semialdehyde <=> (S)-1-Pyrroline-5-carboxylate + H2O (R03314). Non-enzymatic.
(3) (S)-1-Pyrroline-5-carboxylate <=> L-Proline. L-Proline + NAD+ <=> (S)-1-Pyrroline-5-carboxylate + NADH + H+ (R01248, EC 1.5.1.2). Catalysed by pyrroline-5-carboxylate reductase: CFIO01_05027, CFIO01_10591, CFIO01_13600. Alternatively: Reaction R01251 (CFIO01_05027, CFIO01_10591, CFIO01_13600), as in step 4 of module M00015.
(4) L-Proline <=> (S)-1-Pyrroline-5-carboxylate. Reaction R01253. No gene is listed for this step.

[Fusarinine C biosynthesis, ornithine => fusarinine C (module M01071, partly present)]
(1) (R)-Mevalonate <=> Mevalonyl-CoA (R13751). Catalysed by mevalonyl-CoA ligase: CFIO01_01618, CFIO01_13551.
(2) Mevalonyl-CoA <=> Anhydromevalonyl-CoA. Reaction R13752. No gene is listed for this step.
(3) New starting compound: L-Ornithine <=> N5-Hydroxy-L-ornithine. L-Ornithine + NADH + H+ + Oxygen <=> N5-Hydroxy-L-ornithine + NAD+ + H2O (R10790, EC 1.14.13.196). Catalysed by L-ornithine N5-monooxygenase: CFIO01_06862. Alternatively: Reaction R10789 (CFIO01_06862), as in step 1 of module M01070.
(4) Anhydromevalonyl-CoA + N5-Hydroxy-L-ornithine <=> N5-Anhydromevalonyl-N5-hydroxy-L-ornithine. N5-Hydroxy-L-ornithine + Anhydromevalonyl-CoA <=> N5-Anhydromevalonyl-N5-hydroxy-L-ornithine + CoA (R13753, EC 2.3.1.-). Catalysed by N5-hydroxy-L-ornithine N5-transacylase: CFIO01_13549.
(5) N5-Anhydromevalonyl-N5-hydroxy-L-ornithine <=> Fusarinine C. 3 N5-Anhydromevalonyl-N5-hydroxy-L-ornithine <=> Fusarinine C (R13754). Catalysed by fusarinine C synthase: CFIO01_10709.

[GPI-anchor remodeling (module M00983, partly present)]
(1) C22970 <=> C22971. C22970 + H2O <=> C22971 + Hexadecanoic acid (R13398, EC 3.-.-.-). Catalysed by GPI inositol-deacylase: CFIO01_12731.
(2) C22971 <=> C22963. C22971 + H2O <=> C22963 + Ethanolamine phosphate (R13399, EC 3.1.-.-). Catalysed by ethanolamine phosphate phosphodiesterase: CFIO01_01627.
(3) C22963 <=> C22964. C22963 + H2O <=> C22964 + Unsaturated fatty acid (R13394, EC 3.1.1.-). Catalysed by post-GPI attachment to proteins factor 3: CFIO01_08811.
(4) C22964 <=> C22965. Reaction R13396. No gene is listed for this step.

[GABA biosynthesis, eukaryotes, putrescine => GABA (module M00135, partly present)]
(1) Putrescine <=> N-Acetylputrescine. Reaction R01156. No gene is listed for this step.
(2) N-Acetylputrescine <=> N4-Acetylaminobutanal. N-Acetylputrescine + H2O + Oxygen <=> N4-Acetylaminobutanal + Ammonia + Hydrogen peroxide (R04025, EC 1.4.3.4). Catalysed by monoamine oxidase: CFIO01_04670, CFIO01_07704.
(3) N4-Acetylaminobutanal <=> 4-Acetamidobutanoate. N4-Acetylaminobutanal + NAD+ + H2O <=> 4-Acetamidobutanoate + NADH + H+ (R05050, EC 1.2.1.3). Catalysed by aldehyde dehydrogenase (NAD+): CFIO01_00375, CFIO01_00877, CFIO01_01939, CFIO01_04319, CFIO01_06659, CFIO01_07712.
(4) 4-Acetamidobutanoate <=> 4-Aminobutanoate. Reaction R01987. No gene is listed for this step.

[Catecholamine biosynthesis, tyrosine => dopamine => noradrenaline => adrenaline (module M00042, partly present)]
(1) L-Tyrosine <=> 3,4-Dihydroxy-L-phenylalanine. L-Tyrosine + Oxygen <=> 3,4-Dihydroxy-L-phenylalanine + H2O (R00731, EC 1.14.18.1). Catalysed by tyrosinase: CFIO01_00121, CFIO01_00408, CFIO01_00576, CFIO01_00750, CFIO01_01072, CFIO01_01415, CFIO01_02736, CFIO01_03356, CFIO01_03581, CFIO01_03721, CFIO01_03730, CFIO01_03763, CFIO01_05091, CFIO01_05143, CFIO01_05264, CFIO01_05576, CFIO01_05578, CFIO01_05880, CFIO01_06632, CFIO01_07362, CFIO01_07616, CFIO01_08986, CFIO01_10726, CFIO01_10964, CFIO01_11228, CFIO01_11905, CFIO01_12464.
